Pathway: Pyruvate metabolism - Escherichia coli O103:H2 12009 (EHEC)
KEGG pathway eoh00620
Organism: Escherichia coli O103:H2 12009 (EHEC) (Prokaryotes > Bacteria > Enterobacteria > Escherichia)
Derived from the reference map by orthology, which does not show that the pathway is active here.
Class: Metabolism > Carbohydrate metabolism

[Pyruvate oxidation, pyruvate => acetyl-CoA (module M00307, complete in this genome)]
(1) Pyruvate + Thiamin diphosphate => 2-(alpha-Hydroxyethyl)thiamine diphosphate. Pyruvate + Thiamin diphosphate <=> 2-(alpha-Hydroxyethyl)thiamine diphosphate + CO2 (R00014, EC 1.2.4.1). Catalysed by pyruvate dehydrogenase E1 component: aceE (ECO103_0114).
(2) 2-(alpha-Hydroxyethyl)thiamine diphosphate + Enzyme N6-(lipoyl)lysine <=> [Dihydrolipoyllysine-residue acetyltransferase] S-acetyldihydrolipoyllysine + Thiamin diphosphate (R03270, EC 1.2.4.1). Catalysed by pyruvate dehydrogenase E1 component: aceE.
(3) [Dihydrolipoyllysine-residue acetyltransferase] S-acetyldihydrolipoyllysine <=> Acetyl-CoA + Enzyme N6-(dihydrolipoyl)lysine. Acetyl-CoA + Enzyme N6-(dihydrolipoyl)lysine <=> CoA + [Dihydrolipoyllysine-residue acetyltransferase] S-acetyldihydrolipoyllysine (R02569, EC 2.3.1.12). Catalysed by pyruvate dehydrogenase E2 component (dihydrolipoyllysine-residue acetyltransferase): aceF (ECO103_0115).
Alternative to steps 1-3: Pyruvate => Acetyl-CoA. Pyruvate + CoA + NAD+ <=> Acetyl-CoA + CO2 + NADH + H+ (R00209, EC 1.2.1.104). Catalysed by pyruvate dehydrogenase E1 component: aceE; dihydrolipoyl dehydrogenase: lpd (ECO103_0116); pyruvate dehydrogenase E2 component (dihydrolipoyllysine-residue acetyltransferase): aceF. Alternatively: 2 Reduced ferredoxin + Acetyl-CoA + CO2 + 2 H+ <=> 2 Oxidized ferredoxin + Pyruvate + CoA (R01196, EC 1.2.7.1). Catalysed by pyruvate-ferredoxin/flavodoxin oxidoreductase: ydbK (ECO103_1513). Alternatively: Pyruvate + CoA + Oxidized flavodoxin <=> Acetyl-CoA + CO2 + Reduced flavodoxin (R10866, EC 1.2.8.1). Catalysed by pyruvate-ferredoxin/flavodoxin oxidoreductase: ydbK.
(4) Enzyme N6-(dihydrolipoyl)lysine <=> Enzyme N6-(lipoyl)lysine. Enzyme N6-(dihydrolipoyl)lysine + NAD+ <=> Enzyme N6-(lipoyl)lysine + NADH + H+ (R07618, EC 1.8.1.4). Catalysed by dihydrolipoyl dehydrogenase: lpd.

[Phosphate acetyltransferase-acetate kinase pathway, acetyl-CoA => acetate (module M00579, complete in this genome)]
(1) Acetyl-CoA <=> Acetyl phosphate. Acetyl-CoA + Orthophosphate <=> CoA + Acetyl phosphate (R00230, EC 2.3.1.8). Catalysed by phosphotransacetylase: eutI (ECO103_2967); phosphate acetyltransferase: pta (ECO103_2761).
(2) Acetyl phosphate <=> Acetate. ATP + Acetate <=> ADP + Acetyl phosphate (R00315, EC 2.7.2.1). Catalysed by acetate kinase: ackA (ECO103_2760).

[CAM (Crassulacean acid metabolism), dark (module M00168, complete in this genome)]
(1) Phosphoenolpyruvate + CO2 => Oxaloacetate. Orthophosphate + Oxaloacetate <=> H2O + Phosphoenolpyruvate + CO2 (R00345, EC 4.1.1.31). Catalysed by phosphoenolpyruvate carboxylase: ppc (ECO103_4712).
(2) Oxaloacetate <=> (S)-Malate. (S)-Malate + NAD+ <=> Oxaloacetate + NADH + H+ (R00342, EC 1.1.1.37). Catalysed by malate dehydrogenase: mdh (ECO103_3977).

[Further reactions]
(S)-Malate <=> Pyruvate + CO2. (S)-Malate + NADP+ <=> Pyruvate + CO2 + NADPH + H+ (R00216, EC 1.1.1.40). Catalysed by malate dehydrogenase (oxaloacetate-decarboxylating)(NADP+): maeB (ECO103_2972).
Pyruvate <=> Phosphoenolpyruvate. ATP + Pyruvate + H2O <=> AMP + Phosphoenolpyruvate + Orthophosphate (R00199, EC 2.7.9.2). Catalysed by pyruvate, water dikinase: pps (ECO103_1846).
Phosphoenolpyruvate => Pyruvate. ATP + Pyruvate <=> ADP + Phosphoenolpyruvate (R00200, EC 2.7.1.40). Catalysed by pyruvate kinase: pykF (ECO103_1819), pykA (ECO103_2044).
Acetyl phosphate => Acetate. Acetyl phosphate + H2O <=> Acetate + Orthophosphate (R00317, EC 3.6.1.7). Catalysed by acylphosphatase: yccX (ECO103_1014).
Acetyl-CoA + Formate <=> Pyruvate. Acetyl-CoA + Formate <=> CoA + Pyruvate (R00212, EC 2.3.1.54). Catalysed by formate C-acetyltransferase: tdcE (ECO103_3861), pflB (ECO103_0946).
Acetate <=> Acetyl adenylate. ATP + Acetate <=> Diphosphate + Acetyl adenylate (R00316, EC 6.2.1.1). Catalysed by acetyl-CoA synthetase: acs (ECO103_4820).
Acetyl adenylate <=> Acetyl-CoA. Acetyl adenylate + CoA <=> AMP + Acetyl-CoA (R00236, EC 6.2.1.1). Catalysed by acetyl-CoA synthetase: acs.
Acetyl-CoA => Acetoacetyl-CoA. 2 Acetyl-CoA <=> CoA + Acetoacetyl-CoA (R00238, EC 2.3.1.9). Catalysed by acetyl-CoA C-acetyltransferase: yqeF (ECO103_3404).
Acetyl-CoA => (S)-Malate. (S)-Malate + CoA <=> Acetyl-CoA + H2O + Glyoxylate (R00472, EC 2.3.3.9). Catalysed by malate synthase: glcB (ECO103_3652), aceB (ECO103_4758).
(S)-Malate <=> Pyruvate. (S)-Malate + NAD+ <=> Pyruvate + CO2 + NADH + H+ (R00214, EC 1.1.1.38). Catalysed by malate dehydrogenase (oxaloacetate-decarboxylating): sfcA (ECO103_1608).
Pyruvate => Acetate. Pyruvate + Ubiquinone + H2O <=> Acetate + Ubiquinol + CO2 (R03145, EC 1.2.5.1). Catalysed by pyruvate dehydrogenase (quinone): poxB (ECO103_0915).
Acetyl-CoA => Malonyl-CoA. ATP + Acetyl-CoA + HCO3- <=> ADP + Orthophosphate + Malonyl-CoA (R00742, EC 6.4.1.2). Catalysed by acetyl-CoA carboxylase, biotin carboxylase subunit: accC (ECO103_3995); acetyl-CoA carboxylase carboxyl transferase subunit alpha: accA (ECO103_0183); acetyl-CoA carboxylase carboxyl transferase subunit beta: accD (ECO103_2780); acetyl-CoA carboxylase biotin carboxyl carrier protein: accB (ECO103_3994).
Acetyl-CoA <=> Acetate. Acetyl-CoA + Propanoate <=> Acetate + Propanoyl-CoA (R00928, EC 2.8.3.1). Catalysed by propionate CoA-transferase: ECO103_5000.
Acetyl-CoA => alpha-Isopropylmalate. alpha-Isopropylmalate + CoA <=> Acetyl-CoA + 3-Methyl-2-oxobutanoic acid + H2O (R01213, EC 2.3.3.13). Catalysed by 2-isopropylmalate synthase: leuA (ECO103_0076).
Pyruvate <=> (R)-Lactate. (R)-Lactate + Quinone <=> Pyruvate + Hydroquinone (R11591, EC 1.1.5.12). Catalysed by D-lactate dehydrogenase (quinone): dld (ECO103_2609).
(R)-Lactate <=> Pyruvate. (R)-Lactate + NAD+ <=> Pyruvate + NADH + H+ (R00704, EC 1.1.1.28). Catalysed by D-lactate dehydrogenase (quinone): dld; D-lactate dehydrogenase: ldhA (ECO103_1516).
Oxaloacetate <=> Phosphoenolpyruvate. ATP + Oxaloacetate <=> ADP + Phosphoenolpyruvate + CO2 (R00341, EC 4.1.1.49). Catalysed by phosphoenolpyruvate carboxykinase (ATP): pck (ECO103_4121).
Phosphoenolpyruvate => Pyruvate. Nucleoside triphosphate + Pyruvate <=> NDP + Phosphoenolpyruvate (R02320, EC 2.7.1.40). Catalysed by pyruvate kinase: pykF, pykA.
(S)-Malate <=> Fumarate. (S)-Malate <=> Fumarate + H2O (R01082, EC 4.2.1.2). Catalysed by fumarate hydratase D: ydhZ (ECO103_1818); fumarate hydratase, class I: fumA (ECO103_1752), fumB (ECO103_4874); fumarate hydratase, class II: fumC (ECO103_1751); fumarate hydratase E: yggD (ECO103_3509).
Fumarate => Succinate. Quinone + Succinate <=> Hydroquinone + Fumarate (R02164, EC 1.3.5.1). Catalysed by succinate dehydrogenase flavoprotein subunit: frdA (ECO103_4952); succinate dehydrogenase iron-sulfur subunit: frdB (ECO103_4951); succinate dehydrogenase subunit C: frdC (ECO103_4950); succinate dehydrogenase subunit D: frdD (ECO103_4949).
(S)-Malate <=> Oxaloacetate. (S)-Malate + FAD <=> Oxaloacetate + FADH2 (R01257, EC 1.1.5.4). Catalysed by malate dehydrogenase (quinone): mqo (ECO103_2686).
(S)-Lactate => Pyruvate. (S)-Lactate + 2 Ferricytochrome c <=> Pyruvate + 2 Ferrocytochrome c + 2 H+ (R00196, EC 1.1.2.3). Catalysed by L-lactate dehydrogenase (cytochrome): lldD (ECO103_4574).
Ethanol <=> Acetaldehyde. Ethanol + NADP+ <=> Acetaldehyde + NADPH + H+ (R00746, EC 1.1.1.2). Catalysed by alcohol/geraniol dehydrogenase (NADP+): yjgB (ECO103_5060); alcohol dehydrogenase (NADP+): yahK (ECO103_0307).
Acetaldehyde <=> Acetyl-CoA. Acetaldehyde + CoA + NAD+ <=> Acetyl-CoA + NADH + H+ (R00228, EC 1.2.1.10). Catalysed by aldehyde dehydrogenase: eutE (ECO103_2964); acetaldehyde dehydrogenase / alcohol dehydrogenase: adhE (ECO103_1341); acetaldehyde dehydrogenase: mhpF (ECO103_0333).
Acetaldehyde <=> Acetate. Acetaldehyde + NADP+ + H2O <=> Acetate + NADPH + H+ (R00711, EC 1.2.1.-). Catalysed by aldehyde dehydrogenase: aldB (ECO103_4646).
Ethanol <=> Acetaldehyde. Ethanol + NAD+ <=> Acetaldehyde + NADH + H+ (R00754, EC 1.1.1.1). Catalysed by S-(hydroxymethyl)glutathione dehydrogenase / alcohol dehydrogenase: frmA (ECO103_0338); alcohol dehydrogenase: eutG (ECO103_2962); acetaldehyde dehydrogenase / alcohol dehydrogenase: adhE; alcohol dehydrogenase, propanol-preferring: adhP (ECO103_1607); alcohol dehydrogenase: yiaY (ECO103_4645).
(R)-S-Lactoylglutathione => (R)-Lactate. (R)-S-Lactoylglutathione + H2O <=> Glutathione + (R)-Lactate (R01736, EC 3.1.2.6). Catalysed by hydroxyacylglutathione hydrolase: gloB (ECO103_0206), ycbL (ECO103_0971).
(R)-Lactaldehyde <=> Methylglyoxal. (R)-Lactaldehyde + NAD+ <=> Methylglyoxal + NADH + H+ (R02527, EC 1.1.1.79). Catalysed by glyoxylate/hydroxypyruvate reductase: ycdW (ECO103_1078).
Methylglyoxal => Pyruvate. Methylglyoxal + NAD+ + H2O <=> Pyruvate + NADH + H+ (R00203, EC 1.2.1.22). Catalysed by lactaldehyde dehydrogenase / glycolaldehyde dehydrogenase: aldA (ECO103_1547).
(S)-Lactaldehyde => (S)-Lactate. (S)-Lactaldehyde + NAD+ + H2O <=> (S)-Lactate + NADH + H+ (R01446, EC 1.2.1.22). Catalysed by lactaldehyde dehydrogenase / glycolaldehyde dehydrogenase: aldA.
Methylglyoxal => (R)-Lactate. (R)-Lactate <=> Methylglyoxal + H2O (R09796, EC 4.2.1.130). Catalysed by D-lactate dehydratase / protein deglycase: hchA (ECO103_2215).
(R)-S-Lactoylglutathione <=> Methylglyoxal. (R)-S-Lactoylglutathione <=> Glutathione + Methylglyoxal (R02530, EC 4.4.1.5). Catalysed by lactoylglutathione lyase: gloA (ECO103_1792).

[Other genes on the map]
tiaE (ECO103_4681): 2-keto-D-gluconate reductase TiaE [K00090; EC 1.1.1.79, 1.1.1.81, 1.1.1.215]

[Compounds on the reference map, across all species]
Pyruvate; Acetyl-CoA; Acetate; Oxaloacetate; Succinate; Formate; Thiamin diphosphate; Phosphoenolpyruvate; Malonyl-CoA; Acetaldehyde; Fumarate; (S)-Malate; (S)-Lactate; Acetyl phosphate; (R)-Lactate; Acetoacetyl-CoA; (S)-Lactaldehyde; Ethanol; Methylglyoxal; (R)-Lactaldehyde; (R)-2-Hydroxybutane-1,2,4-tricarboxylate; (R)-2-Ethylmalate; alpha-Isopropylmalate; Acetylenedicarboxylate; (R)-S-Lactoylglutathione; 2-Hydroxyethylenedicarboxylate; 2-(alpha-Hydroxyethyl)thiamine diphosphate; Acetyl adenylate; 2-Propylmalate; Enzyme N6-(lipoyl)lysine; Enzyme N6-(dihydrolipoyl)lysine; [Dihydrolipoyllysine-residue acetyltransferase] S-acetyldihydrolipoyllysine

[Modules complete in this genome]
Phosphate acetyltransferase-acetate kinase pathway, acetyl-CoA => acetate (M00579)
CAM (Crassulacean acid metabolism), dark (M00168)
Pyruvate oxidation, pyruvate => acetyl-CoA (M00307)

[Related pathways]
Glycolysis / Gluconeogenesis; Citrate cycle (TCA cycle); Fatty acid biosynthesis; Alanine, aspartate and glutamate metabolism; Glycine, serine and threonine metabolism; Valine, leucine and isoleucine biosynthesis; Lysine biosynthesis; Glyoxylate and dicarboxylate metabolism; Propanoate metabolism; Butanoate metabolism; Nicotinate and nicotinamide metabolism
